# DNA replication - Candidatus Hodgkinia cicadicola Dsem
KEGG pathway hci03030
Organism: Candidatus Hodgkinia cicadicola Dsem (Prokaryotes > Bacteria > Alphaproteobacteria > Hodgkinia)
The steps and any description are KEGG's general ones. This genome's genes are matched to them by orthology.
Only part of this genome's gene assignments is listed here.
Class: Genetic Information Processing > Replication and repair

## Genes
* dnaE (HCDSEM_104): DNA polymerase III subunit alpha [K02337; EC 2.7.7.7]
* dnaQ (HCDSEM_018): DNA polymerase III subunit epsilon [K02342; EC 2.7.7.7]
